Cardiolipin Biosynthesis CL(10:0/a-17:0/18:2(9Z,11Z)/i-19:0) (SMP0179921)

Organism: Homo sapiens
Category: Metabolic

Description
Cardiolipin (CL) is an important component of the inner mitochondrial membrane where it constitutes about 20% of the total lipid composition. It is essential for the optimal function of numerous enzymes that are involved in mitochondrial energy metabolism (Wikipedia). Cardiolipin biosynthesis occurs mainly in the mitochondria, but there also exists an alternative synthesis route for CDP-diacylglycerol that takes place in the endoplasmic reticulum. This second route may supplement this pathway. All membrane-localized enzymes are coloured dark green in the image. First, dihydroxyacetone phosphate (or glycerone phosphate) from glycolysis is used by the cytosolic enzyme glycerol-3-phosphate dehydrogenase [NAD(+)] to synthesize sn-glycerol 3-phosphate. Second, the mitochondrial outer membrane enzyme glycerol-3-phosphate acyltransferase esterifies an acyl-group to the sn-1 position of sn-glycerol 3-phosphate to form 1-acyl-sn-glycerol 3-phosphate (lysophosphatidic acid or LPA). Third, the enzyme 1-acyl-sn-glycerol-3-phosphate acyltransferase converts LPA into phosphatidic acid (PA or 1,2-diacyl-sn-glycerol 3-phosphate) by esterifying an acyl-group to the sn-2 position of the glycerol backbone. PA is then transferred to the inner mitochondrial membrane to continue cardiolipin synthesis. Fourth, magnesium-dependent phosphatidate cytidylyltransferase catalyzes the conversion of PA into CDP-diacylglycerol. Fifth, CDP-diacylglycerol--glycerol-3-phosphate 3-phosphatidyltransferase synthesizes phosphatidylglycerophosphate (PGP). Sixth, phosphatidylglycerophosphatase and protein-tyrosine phosphatase dephosphorylates PGP to form phosphatidylglycerol (PG). Last, cardiolipin synthase catalyzes the synthesis of cardiolipin by transferring a phosphatidyl group from a second CDP-diacylglycerol to PG. It requires a divalent metal cation cofactor.

Reactions among these elements
1. Dihydroxyacetone phosphate + NADH => Glycerol 3-phosphate + NAD; catalysed by Glycerol-3-phosphate dehydrogenase [NAD(+)], cytoplasmic (GPD1)
2. Decanoyl-CoA + Glycerol 3-phosphate => Coenzyme A + LysoPA(10:0/0:0); catalysed by Glycerol-3-phosphate acyltransferase (GPAM), glycerol-3-phosphate acyltransferase
3. LysoPA(10:0/0:0) + Anteisoheptadecanoyl-CoA => Coenzyme A + PA(10:0/a-17:0); catalysed by 1-Acyl-sn-glycerol-3-phosphate acyltransferase epsilon

Proteins
Glycerol-3-phosphate dehydrogenase [NAD(+)], cytoplasmic (GPD1, P21695); 1-Acyl-sn-glycerol-3-phosphate acyltransferase epsilon (AGPAT5, Q9NUQ2); Phosphatidate cytidylyltransferase 2 (CDS2, O95674); CDP-diacylglycerol--glycerol-3-phosphate 3-phosphatidyltransferase, mitochondrial (PGS1, Q32NB8); Phosphatidylglycerophosphatase and protein-tyrosine phosphatase 1 (PTPMT1, Q8WUK0); Cardiolipin synthase (CRLS1, Q9UJA2); Glycerol-3-phosphate acyltransferase

Genes in the diagram
GPAM

Metabolites
Anteisoheptadecanoyl-CoA; CDP-DG(18:2(9Z,11Z)/i-19:0); Coenzyme A; Cytidine monophosphate; Cytidine triphosphate; Decanoyl-CoA; Dihydroxyacetone phosphate; Glycerol 3-phosphate; Hydrogen Ion; LysoPA(10:0/0:0); NAD; NADH; PA(10:0/a-17:0); PG(16:0/16:0); Phosphate; Pyrophosphate; Water

References
PMID 16678169, PMID 21173190, PMID 22409430, PMID 18238778, PMID 24549054, PMID 7772607, PMID 14702039, PMID 17974005